AGORA2 Bacillus cereus Rock4 2: NAD metabolism
Organism: Bacillus cereus Rock4 2
18 reactions and 30 genes.

- L-aspartate + H2O + O2 => Hydrogen peroxide + Ammonium + Oxaloacetate in the cytosol. L-aspartate oxidase (EC 1.4.3.16), encoded by WP_001138539.1 or BCERE0023_RS22140.
- L-aspartate + Fumarate => H+ + Iminoaspartate + Succinate in the cytosol. L-aspartate oxidase (EC 1.4.3.16), no gene assigned.
- Dihydroxyacetone phosphate + Iminoaspartate => 2 H2O + phosphate + quinolinate(2-) in the cytosol. quinolinate synthase (EC 4.1.99.-), encoded by WP_000025337.1 or BCERE0023_RS22150.
- 2 H+ + 5-Phospho-alpha-D-ribose 1-diphosphate + quinolinate(2-) => CO2 + Nicotinate D-ribonucleotide + Diphosphate in the cytosol. Nicotinate-Nucleotide Diphosphorylase (Carboxylating) (EC 2.4.2.19), encoded by BCERE0023_RS22145 or (BCERE0023_RS07685 or WP_000866496.1).
- ATP + H+ + Nicotinate D-ribonucleotide => Deamino-NAD+ + Diphosphate in the cytosol. Nicotinate-Nucleotide Adenylyltransferase (EC 2.7.7.1, 2.7.7.18), encoded by BCERE0023_RS21350 or BCERE0023_RS20715 or BCERE0023_RS21350.
- ATP + Deamino-NAD+ + Ammonium => AMP + H+ + NAD+ + Diphosphate in the cytosol. NAD synthase (nh3) (EC 6.3.1.5, 6.3.5.1), encoded by BCERE0023_RS09435.
- 5,6-Dimethylbenzimidazole + Nicotinate D-ribonucleotide => N1-(5-Phospho-alpha-D-ribosyl)-5,6-dimethylbenzimidazole + H+ + Nicotinate in the cytosol. Nicotinate-nucleotide dimethylbenzimidazole phosphoribosyltransferase (EC 2.4.2.21), no gene assigned.
- H+ + Nicotinate + 5-Phospho-alpha-D-ribose 1-diphosphate => Nicotinate D-ribonucleotide + Diphosphate in the cytosol. NAPRTase (EC 2.4.2.11), encoded by WP_000150188.1 or BCERE0023_RS22175 or WP_000658370.1 or BCERE0023_RS03075.
- H2O + Nicotinate D-ribonucleotide => Nicotinate D-ribonucleoside + phosphate in the cytosol. Nicotinate D-Ribonucleotide Phosphohydrolase (EC 3.1.3.-, 3.1.3.5), encoded by BCERE0023_RS19935 or BCERE0023_RS14895.
- H+ + Nicotinate + alpha-D-Ribose 1-phosphate <=> Nicotinate D-ribonucleoside + phosphate in the cytosol. nucleotide phosphatase (EC 2.4.2.1), encoded by (BCERE0023_RS07170 or BCERE0023_RS20005 or BCERE0023_RS24220) or (WP_000110707.1 or WP_001078446.1).
- H2O + NMN <=> Ammonium + Nicotinate D-ribonucleotide in the cytosol. Nicotinamide-D-Ribonucleotide Amidohydrolase (EC 3.5.1.42), encoded by WP_000844659.1 or WP_000768749.1 or BCERE0023_RS15910 or BCERE0023_RS13080 or BCERE0023_RS14460 or WP_000346265.1.
- L-aspartate + O2 => Hydrogen peroxide + H+ + Iminoaspartate in the cytosol. L-aspartate oxidase (EC 1.4.3.16), encoded by BCERE0023_RS22140 or WP_001138539.1.
- ATP + NAD+ => ADP + H+ + NADP+ in the cytosol. NAD Kinase (EC 2.7.1.23), encoded by BCERE0023_RS05910.
- dTTP + NAD+ => dTDP + H+ + NADP+ in the cytosol. NAD kinase (dTTP) (EC 2.7.1.23), encoded by BCERE0023_RS05910.
- ATP + H+ + NMN => NAD+ + Diphosphate in the cytosol. nicotinamide-nucleotide adenylyltransferase (EC 2.7.7.1, 2.7.7.18), encoded by BCERE0023_RS20715 or BCERE0023_RS21350.
- ADP + H+ + NMN => ATP + N-Ribosylnicotinamide in the cytosol. NMN phosphatase (EC 3.1.3.2), encoded by BCERE0023_RS19305.
- phosphate + N-Ribosylnicotinamide <=> H+ + Nicotinamide + alpha-D-Ribose 1-phosphate in the cytosol. Purine-Nucleoside Phosphorylase (EC 2.4.2.-, 2.4.2.1), encoded by (BCERE0023_RS07170 or BCERE0023_RS24220 or BCERE0023_RS20005) or BCERE0023_RS20005 or (WP_000110707.1 or WP_001078446.1).
- H2O + Nicotinamide => Nicotinate + Ammonium in the cytosol. nicotinamidase (EC 3.5.1.19), encoded by BCERE0023_RS10560.

Genes: WP_001138539.1, BCERE0023_RS22140, BCERE0023_RS05910, BCERE0023_RS09435, WP_000150188.1, BCERE0023_RS22175, WP_000658370.1, BCERE0023_RS03075, BCERE0023_RS20715, BCERE0023_RS21350, BCERE0023_RS19305, BCERE0023_RS10560, BCERE0023_RS22145, BCERE0023_RS07685, WP_000866496.1, BCERE0023_RS07170, BCERE0023_RS20005, BCERE0023_RS24220, WP_000110707.1, WP_001078446.1, BCERE0023_RS19935, BCERE0023_RS14895, WP_000025337.1, BCERE0023_RS22150, WP_000844659.1, WP_000768749.1, BCERE0023_RS15910, BCERE0023_RS13080, BCERE0023_RS14460, WP_000346265.1